Pathway: Sulfur cycle - Ligilactobacillus murinus
KEGG pathway lmur01320
Organism: Ligilactobacillus murinus (Prokaryotes > Bacteria > Bacilli > Ligilactobacillus)
Projected from a reference pathway through KEGG orthologs, so not all of it need apply to this organism.
Only part of this genome's gene assignments is listed here.
Class: Pathway map

## Reactions
Hydrogen sulfide => L-Cysteine. O-Acetyl-L-serine + Hydrogen sulfide <=> L-Cysteine + Acetate (R00897, EC 2.5.1.47). Catalysed by cysteine synthase: CPS94_00275, cysK (CPS94_09085).

## Modules complete in this genome
Cysteine biosynthesis, serine => cysteine (M00021)
